Tyrosine, Tryptophan, and Phenylalanine Metabolism in an organism or community that the file does not name
Subsystem of MegaModel for ASV00257;seqs=100570;samples=517 from 1 members (ModelSEED/MicrobiomeNotebooks), a genome-scale metabolic model of an organism or community that the file does not name. It holds 10 reactions and 9 genes.
The model file names no subsystems; reactions are grouped by the subsystem or pathway that their identifiers have in BiGG, VMH, KEGG or MetaCyc, so a group may be only a fragment of its pathway.

1. chorismate synthase (CHORS), EC 4.2.3.5
   5-O-(1-Carboxyvinyl)-3-phosphoshikimate -> chorismate + phosphate  (cytosol)
   Genes: 445970.5.232.peg

2. chorismate mutase (CHORM), EC 5.4.99.5
   chorismate -> Prephenate  (cytosol)
   Genes: 445970.5.228.peg

3. prephenate dehydrogenase (PPND), EC 1.3.1.12
   NAD+ + Prephenate -> 3-(4-hydroxyphenyl)pyruvate + CO2 + NADH  (cytosol)
   Genes: 445970.5.227_24.peg

4. Tyrosine Transaminase (TYRTA), EC 2.6.1.1, 2.6.1.5, 2.6.1.57, 2.6.1.9
   2-Oxoglutarate + L-tyrosine <-> 3-(4-hydroxyphenyl)pyruvate + L-glutamate  (cytosol)
   Genes: 445970.5.1042_21.peg or 445970.5.229_21_16.peg or 445970.5.229_21_16.peg

5. Phenylalanine Transaminase (PHETA1), EC 2.6.1.1, 2.6.1.42, 2.6.1.5, 2.6.1.57, 2.6.1.58, 2.6.1.9
   2-Oxoglutarate + L-phenylalanine <-> keto-phenylpyruvate + L-glutamate  (cytosol)
   Genes: 445970.5.1042_21.peg or 445970.5.229_21_16.peg or 445970.5.229_21_16.peg

6. PrephenateNADP+ oxidoreductase(decarboxylating) (PPND2), EC 1.3.1.13
   NADP+ + Prephenate -> 3-(4-hydroxyphenyl)pyruvate + CO2 + NADPH  (cytosol)
   Genes: g.1522.peg.1761

7. shikimate dehydrogenase (SHK3Dr), EC 1.1.1.25
   3-Dehydroshikimate + H+ + NADPH <-> Shikimate + NADP+  (cytosol)
   Genes: g.1522.peg.1755

8. shikimate kinase (SHKK), EC 2.7.1.71
   ATP + Shikimate -> Shikimate 5-phosphate + ADP + H+  (cytosol)
   Genes: 445970.5.1314_1.peg

9. tryptophan synthase (indoleglycerol phosphate) (TRPS1), EC 4.2.1.20
   C-(3-Indolyl)-glycerol 3-phosphate + L-serine -> Glyceraldehyde 3-phosphate + H2O + L-tryptophan  (cytosol)
   Genes: 445970.5.1688_12.peg

10. Tryptophanase (L-tryptophan) (TRPAS2), EC 4.1.99.1
   L-tryptophan + H2O <-> Indole + Ammonium + Pyruvate  (cytosol)